Lipopolysaccharide biosynthesis in Bacillus cereus Rock3 42
Subsystem of AGORA2 Bacillus cereus Rock3 42, a genome-scale metabolic model of Bacillus cereus Rock3 42, version 2.01. It holds 3 reactions and 4 genes.

1. D-glycero-D-manno-heptose 1,7-bisphosphate phosphatase (GMHEPPA), EC 3.1.3.82, 3.1.3.83
   D-Glycero-D-manno-heptose 1,7-bisphosphate + Water → D-Glycero-D-manno-heptose 1-phosphate + hydrogenphosphate  (cytosol)
   Genes: BCERE0021_RS10525

2. 3-deoxy-manno-octulosonate cytidylyltransferase (KDOCT2), EC 2.7.7.38
   CTP + 3-Deoxy-D-manno-2-octulosonate → CMP-3-deoxy-D-manno-octulosonate + Diphosphate  (cytosol)
   Genes: WP_000813583.1 or BCERE0021_RS18315

3. dTDP-4-dehydrorhamnose reductase, reversible (TDPDRRr), EC 1.1.1.133
   dTDP-4-dehydro-6-deoxy-L-mannose(2-) + proton + Nicotinamide adenine dinucleotide phosphate - reduced ⇌ dTDP-L-rhamnose + Nicotinamide adenine dinucleotide phosphate  (cytosol)
   Genes: BCERE0021_RS05930 or BCERE0021_RS05930

Genes: BCERE0021_RS10525, WP_000813583.1, BCERE0021_RS18315, BCERE0021_RS05930